One subsystem of Path2Models BMID000000141185, a genome-scale metabolic model of Mycoplasma hyopneumoniae (strain J / ATCC 25934 / NCTC 10110): 5 reactions and 6 genes.
The model assigns no subsystems; reactions are grouped by the KEGG pathway of their KEGG reaction, so a group may be only a fragment of its pathway. Arrows are two-way because the pipeline did not curate directions.

reaction | equation | compartment | EC | gene rule | PMID
R07603 | 2 H(+) + (S)-3-methyl-2-oxovalerate + Thiamine diphosphate <-> CO(2) + 2-Methyl-1-hydroxybutyl-TPP | intracellular | 1.2.4.4 | lpdA [MHJ_0504] or MHJ_RS03025 [MHJ_0572] | -
R07604 | H(+) + [Dihydrolipoyllysine-residue (2-methylpropanoyl)transferase] S-(2-methylbutanoyl)dihydrolipoyllysine + Thiamine diphosphate <-> 2-Methyl-1-hydroxybutyl-TPP + Enzyme N6-(lipoyl)lysine | intracellular | 1.2.4.4 | lpdA [MHJ_0504] or MHJ_RS03025 [MHJ_0572] | -
enzyme N6-(dihydrolipoyl)lysine:NAD+ oxidoreductase | H(+) + NADH(2-) + Enzyme N6-(lipoyl)lysine <-> dihydrolipoylprotein + NAD(+) | intracellular | 1.8.1.4 | lpdA [MHJ_0504] or MHJ_RS03025 [MHJ_0572] or pdhA [MHJ_0111] or MHJ_RS00640 [MHJ_0112] or MHJ_RS02685 [MHJ_0503] | -
(S)-2-methylbutanoyl-CoA:enzyme N6-(dihydrolipoyl)lysine S-(2-methylbutanoyl)transferase | dihydrolipoylprotein + 2-methylbutanoyl-CoA <-> CoA + [Dihydrolipoyllysine-residue (2-methylpropanoyl)transferase] S-(2-methylbutanoyl)dihydrolipoyllysine | intracellular | 2.3.1.168 | lpdA [MHJ_0504] or MHJ_RS03025 [MHJ_0572] | -
(S)-Methylmalonate semialdehyde:NAD+ oxidoreductase (CoA-propanoylating) | CoA + NAD(+) + (S)-methylmalonate semialdehyde <-> NADH(2-) + CO(2) + propionyl-CoA(4-) | intracellular | 1.2.1.27 | MHJ_RS01195 [MHJ_0219] | -

Genes: lpdA, MHJ_RS03025, pdhA, MHJ_RS00640, MHJ_RS02685, MHJ_RS01195

Subsystem: Valine, leucine and isoleucine degradation